One subsystem of Path2Models BMID000000141046, a genome-scale metabolic model of Bordetella petrii (strain ATCC BAA-461 / DSM 12804 / CCUG 43448): 28 reactions and 83 genes.
The model assigns no subsystems; reactions are grouped by the KEGG pathway of their KEGG reaction, so a group may be only a fragment of its pathway. Arrows are two-way because the pipeline did not curate directions.

- D-fructofuranose 1,6-bisphosphate(4-) <-> D-glyceraldehyde 3-phosphate + glycerone phosphate in the intracellular. D-fructose-1,6-bisphosphate D-glyceraldehyde-3-phosphate-lyase (glycerone-phosphate-forming) (EC 4.1.2.13), encoded by Bpet3600 or MetaCyc_GJBO_755_MONOMER or MetaCyc_GJBO_3914_MONOMER or MetaCyc_GJBO_3982_MONOMER or MetaCyc_GJBO_3654_MONOMER.
- H2O + D-fructofuranose 1,6-bisphosphate(4-) <-> beta-D-fructofuranose 6-phosphate(2-) + phosphate in the intracellular. D-Fructose-1,6-bisphosphate 1-phosphohydrolase (EC 3.1.3.11), encoded by Bpet2744 or MetaCyc_GJBO_2776_MONOMER.
- H(+) + D-fructofuranose 1,6-bisphosphate(4-) + ADP <-> ATP + beta-D-fructofuranose 6-phosphate(2-) in the intracellular. ATP:D-fructose-6-phosphate 1-phosphotransferase (EC 2.7.1.11), encoded by Bpet2744.
- 2-oxoglutarate + O-phospho-L-serine <-> 3-phospho-hydroxypyruvate + L-glutamate in the intracellular. 3-Phosphoserine:2-oxoglutarate aminotransferase (EC 2.6.1.52), encoded by Bpet1884 or MetaCyc_GJBO_1908_MONOMER.
- H(+) + NADH(2-) + 3-phospho-hydroxypyruvate <-> 3-phospho-D-glycerate + NAD(+) in the intracellular. 3-Phospho-D-glycerate:NAD+ 2-oxidoreductase (EC 1.1.1.95), encoded by Bpet0479 or Bpet3356 or Bpet3803 or Bpet3817 or MetaCyc_GJBO_412_MONOMER or MetaCyc_GJBO_482_MONOMER or MetaCyc_GJBO_2714_MONOMER or MetaCyc_GJBO_3402_MONOMER or MetaCyc_GJBO_3862_MONOMER or MetaCyc_GJBO_3876_MONOMER.
- 3-phospho-D-glycerate <-> 2-phospho-D-glycerate in the intracellular. 2-Phospho-D-glycerate 2,3-phosphomutase (EC 5.4.2.1, 5.4.2.4), encoded by Bpet3541 or Bpet4694 or MetaCyc_GJBO_4765_MONOMER or MetaCyc_GJBO_3594_MONOMER.
- H2O + phosphoenolpyruvate <-> 2-phospho-D-glycerate in the intracellular. 2-phospho-D-glycerate hydro-lyase (phosphoenolpyruvate-forming) (EC 4.2.1.11), encoded by Bpet1802 or MetaCyc_GJBO_1826_MONOMER or MetaCyc_GJBO_3788_MONOMER.
- H(+) + 2-phospho-D-glycerate + ADP <-> D-glycerate + ATP in the intracellular. ATP:(R)-glycerate 2-phosphotransferase (EC 2.7.1.165, 2.7.1.31), encoded by MetaCyc_GJBO_774_MONOMER.
- H(+) + NADH(2-) + 3-hydroxypyruvate <-> D-glycerate + NAD(+) in the intracellular. D-Glycerate:NAD+ 2-oxidoreductase (EC 1.1.1.26, 1.1.1.29, 1.1.1.79, 1.1.1.81), encoded by Bpet3096 or Bpet4875 or MetaCyc_GJBO_3929_MONOMER.
- H(+) + NADH(2-) + oxaloacetate <-> NAD(+) + (S)-malate in the intracellular. (S)-malate:NAD+ oxidoreductase (EC 1.1.1.299, 1.1.1.37, 1.1.1.38), encoded by Bpet1818 or MetaCyc_GJBO_1275_MONOMER or MetaCyc_GJBO_1842_MONOMER or MetaCyc_GJBO_2708_MONOMER or MetaCyc_GJBO_3997_MONOMER.
- formate + NAD(+) <-> NADH(2-) + CO(2) in the intracellular. Formate:NAD+ oxidoreductase (EC 1.2.1.2), encoded by Bpet3683 or Bpet3684 or Bpet3685 or Bpet3687 or Bpet4659 or Bpet4661 or Bpet4662 or MetaCyc_GJBO_3740_MONOMER or MetaCyc_GJBO_3741_MONOMER or MetaCyc_GJBO_3742_MONOMER or MetaCyc_GJBO_3744_MONOMER or MetaCyc_GJBO_4728_MONOMER or MetaCyc_GJBO_4730_MONOMER or MetaCyc_GJBO_4731_MONOMER.
- H(+) + oxaloacetate + phosphate <-> CO(2) + H2O + phosphoenolpyruvate in the intracellular. phosphate:oxaloacetate carboxy-lyase (adding phosphate;phosphoenolpyruvate-forming) (EC 4.1.1.31), encoded by Bpet4523 or Bpet2915.
- H(+) + CO(2) + reduced ferredoxin + acetyl-CoA(4-) <-> CoA + oxidized ferredoxin + pyruvate in the intracellular. pyruvate:ferredoxin 2-oxidoreductase (CoA-acetylating) (EC 1.2.7.-, 1.2.7.1), encoded by Bpet1829 or Bpet1834 or Bpet2538 or Bpet3017 or Bpet3018 or Bpet3019 or Bpet3508.
- H2O + pyruvate + ATP <-> 2 H(+) + AMP + phosphoenolpyruvate + phosphate in the intracellular. ATP:pyruvate,water phosphotransferase (EC 2.7.9.2), encoded by Bpet2518 or Bpet0764 or MetaCyc_GJBO_2545_MONOMER.
- formate + NADP(+) <-> CO(2) + NADPH in the intracellular. formate:NADP+ oxidoreductase (EC 1.2.1.2, 1.2.1.43), encoded by Bpet3683 or Bpet3684 or Bpet3685 or Bpet3687 or Bpet4659 or Bpet4661 or Bpet4662.
- H(+) + NADH(2-) + S-formylglutathionate(1-) <-> S-(hydroxymethyl)glutathione(1-) + NAD(+) in the intracellular. S-(hydroxymethyl)glutathione dehydrogenase (EC 1.-.-.-, 1.1.1.284), encoded by Bpet0155.
- formaldehyde + glutathione <-> S-(hydroxymethyl)glutathione(1-) in the intracellular. S-(hydroxymethyl)glutathione synthase (EC 4.4.1.22), no gene assigned.
- H(+) + NADH(2-) + formaldehyde <-> methanol + NAD(+) in the intracellular. methanol:NAD+ oxidoreductase (EC 1.1.1.244), encoded by Bpet0345 or Bpet4135 or Bpet4899.
- hydrogen peroxide + formaldehyde <-> methanol + dioxygen in the intracellular. Methanol:oxygen oxidereductase (EC 1.1.3.13), encoded by Bpet0345 or Bpet4135 or Bpet4899.
- 2 H(+) + 2 ferrocytochrome c + formaldehyde <-> methanol + 2 ferricytochrome c in the intracellular. methanol:ferricytochrome-c oxidoreductase (EC 1.1.2.7), encoded by Bpet0345 or Bpet4135 or Bpet4899.
- H2O + O-phospho-L-serine <-> L-serine + phosphate in the intracellular. O-phospho-L-serine phosphohydrolase (EC 3.1.3.2, 3.1.3.26, 3.1.3.3, 3.1.3.8), encoded by Bpet1373 or Bpet1693 or MetaCyc_GJBO_1389_MONOMER.
- L-serine + glyoxylate <-> glycine + 3-hydroxypyruvate in the intracellular. L-Serine:glyoxylate aminotransferase (EC 2.6.1.45), encoded by Bpet4350 or Bpet0614 or MetaCyc_GJBO_4418_MONOMER.
- (6R)-5,10-methylenetetrahydrofolate + H2O + glycine <-> L-serine + (6S)-5,6,7,8-tetrahydrofolate in the intracellular. 5,10-Methylenetetrahydrofolate:glycine hydroxymethyltransferase (EC 2.1.2.1), encoded by Bpet0614 or Bpet4076 or MetaCyc_GJBO_617_MONOMER.
- H2O + glycine + 5,10-methylenetetrahydromethanopterin(3-) <-> L-serine + 5,6,7,8-tetrahydromethanopterin(3-) in the intracellular. 5,10-methylenetetrahydromethanopterin:glycine hydroxymethyltransferase (EC 2.1.2.-, 2.1.2.1), encoded by Bpet0614.
- H2O + S-formylglutathionate(1-) <-> H(+) + formate + glutathione in the intracellular. S-Formylglutathione hydrolase (EC 3.1.2.12), encoded by Bpet0156.
- acetyl phosphate(2-) + ADP <-> acetate + ATP in the intracellular. ATP:acetate phosphotransferase (EC 2.7.2.1, 2.7.2.15), encoded by MetaCyc_GJBO_457_MONOMER.
- diphosphate(3-) + AMP + acetyl-CoA(4-) <-> CoA + acetate + ATP in the intracellular. Acetate:CoA ligase (AMP-forming) (EC 6.2.1.1), encoded by Bpet1782 or Bpet1807 or MetaCyc_GJBO_1224_MONOMER or MetaCyc_GJBO_3022_MONOMER or MetaCyc_GJBO_3325_MONOMER or MetaCyc_GJBO_3845_MONOMER or MetaCyc_GJBO_4789_MONOMER or MetaCyc_GJBO_1806_MONOMER.
- CoA + acetyl phosphate(2-) <-> acetyl-CoA(4-) + phosphate in the intracellular. acetyl-CoA:phosphate acetyltransferase (EC 2.3.1.8), no gene assigned.

Genes: Bpet3600, MetaCyc_GJBO_755_MONOMER, MetaCyc_GJBO_3914_MONOMER, MetaCyc_GJBO_3982_MONOMER, MetaCyc_GJBO_3654_MONOMER, Bpet1802, MetaCyc_GJBO_1826_MONOMER, MetaCyc_GJBO_3788_MONOMER, Bpet3541, Bpet4694, MetaCyc_GJBO_4765_MONOMER, MetaCyc_GJBO_3594_MONOMER, Bpet2744, MetaCyc_GJBO_2776_MONOMER, Bpet1782, Bpet1807, MetaCyc_GJBO_1224_MONOMER, MetaCyc_GJBO_3022_MONOMER, MetaCyc_GJBO_3325_MONOMER, MetaCyc_GJBO_3845_MONOMER, MetaCyc_GJBO_4789_MONOMER, MetaCyc_GJBO_1806_MONOMER, Bpet1818, MetaCyc_GJBO_1275_MONOMER, MetaCyc_GJBO_1842_MONOMER, MetaCyc_GJBO_2708_MONOMER, MetaCyc_GJBO_3997_MONOMER, Bpet4350, Bpet0614, MetaCyc_GJBO_4418_MONOMER, Bpet0479, Bpet3356, Bpet3803, Bpet3817, MetaCyc_GJBO_412_MONOMER, MetaCyc_GJBO_482_MONOMER, MetaCyc_GJBO_2714_MONOMER, MetaCyc_GJBO_3402_MONOMER, MetaCyc_GJBO_3862_MONOMER, MetaCyc_GJBO_3876_MONOMER, Bpet1884, MetaCyc_GJBO_1908_MONOMER, Bpet1373, Bpet1693, MetaCyc_GJBO_1389_MONOMER, Bpet4076, MetaCyc_GJBO_617_MONOMER, Bpet3096, Bpet4875, MetaCyc_GJBO_3929_MONOMER, Bpet4523, Bpet2915, Bpet2518, Bpet0764, MetaCyc_GJBO_2545_MONOMER, Bpet3683, Bpet3684, Bpet3685, Bpet3687, Bpet4659, Bpet4661, Bpet4662, MetaCyc_GJBO_3740_MONOMER, MetaCyc_GJBO_3741_MONOMER, MetaCyc_GJBO_3742_MONOMER, MetaCyc_GJBO_3744_MONOMER, MetaCyc_GJBO_4728_MONOMER, MetaCyc_GJBO_4730_MONOMER, MetaCyc_GJBO_4731_MONOMER, Bpet0156, Bpet0155, Bpet0345, Bpet4135, Bpet4899, Bpet1829, Bpet1834, Bpet2538, Bpet3017, Bpet3018, Bpet3019, Bpet3508, MetaCyc_GJBO_774_MONOMER, MetaCyc_GJBO_457_MONOMER

Subsystem: Methane metabolism